Cardiolipin Biosynthesis CL(18:2(9Z,12Z)/22:6(4Z,7Z,10Z,13Z,16Z,19Z)/18:0/20:3(11Z,14Z,17Z)) (SMP0255771)

Organism: Homo sapiens
Category: Metabolite Pathway / Metabolic

Description:
Cardiolipin (CL) is an important component of the inner mitochondrial membrane where it constitutes about 20% of the total lipid composition. It is essential for the optimal function of numerous enzymes that are involved in mitochondrial energy metabolism (Wikipedia). Cardiolipin biosynthesis occurs mainly in the mitochondria, but there also exists an alternative synthesis route for CDP-diacylglycerol that takes place in the endoplasmic reticulum. This second route may supplement this pathway. All membrane-localized enzymes are coloured dark green in the image. First, dihydroxyacetone phosphate (or glycerone phosphate) from glycolysis is used by the cytosolic enzyme glycerol-3-phosphate dehydrogenase [NAD(+)] to synthesize sn-glycerol 3-phosphate. Second, the mitochondrial outer membrane enzyme glycerol-3-phosphate acyltransferase esterifies an acyl-group to the sn-1 position of sn-glycerol 3-phosphate to form 1-acyl-sn-glycerol 3-phosphate (lysophosphatidic acid or LPA). Third, the enzyme 1-acyl-sn-glycerol-3-phosphate acyltransferase converts LPA into phosphatidic acid (PA or 1,2-diacyl-sn-glycerol 3-phosphate) by esterifying an acyl-group to the sn-2 position of the glycerol backbone. PA is then transferred to the inner mitochondrial membrane to continue cardiolipin synthesis. Fourth, magnesium-dependent phosphatidate cytidylyltransferase catalyzes the conversion of PA into CDP-diacylglycerol. Fifth, CDP-diacylglycerol--glycerol-3-phosphate 3-phosphatidyltransferase synthesizes phosphatidylglycerophosphate (PGP). Sixth, phosphatidylglycerophosphatase and protein-tyrosine phosphatase dephosphorylates PGP to form phosphatidylglycerol (PG). Last, cardiolipin synthase catalyzes the synthesis of cardiolipin by transferring a phosphatidyl group from a second CDP-diacylglycerol to PG. It requires a divalent metal cation cofactor.

Reactions among these elements:
1. Dihydroxyacetone phosphate + NADH => Glycerol 3-phosphate + NAD; enzyme: Glycerol-3-phosphate dehydrogenase [NAD(+)], cytoplasmic (GPD1)
2. Linoleoyl-CoA + Glycerol 3-phosphate => Coenzyme A + LysoPA(18:2(9Z,12Z)/0:0); enzyme: Glycerol-3-phosphate acyltransferase (GPAM), glycerol-3-phosphate acyltransferase
3. LysoPA(18:2(9Z,12Z)/0:0) + Docosahexaenoyl-CoA => PA(18:2(9Z,12Z)/22:6(4Z,7Z,10Z,13Z,16Z,19Z)) + Coenzyme A; enzyme: 1-Acyl-sn-glycerol-3-phosphate acyltransferase epsilon (AGPAT5)
4. Cytidine triphosphate + PA(18:2(9Z,12Z)/22:6(4Z,7Z,10Z,13Z,16Z,19Z)) => Pyrophosphate + CDP-DG(18:2(9Z,12Z)/22:6(4Z,7Z,10Z,13Z,16Z,19Z)); enzyme: Phosphatidate cytidylyltransferase 2 (CDS2)
5. CDP-DG(18:2(9Z,12Z)/22:6(4Z,7Z,10Z,13Z,16Z,19Z)) + Glycerol 3-phosphate => PGP(18:2(9Z,12Z)/22:6(4Z,7Z,10Z,13Z,16Z,19Z)) + Cytidine monophosphate; enzyme: CDP-diacylglycerol--glycerol-3-phosphate 3-phosphatidyltransferase, mitochondrial (PGS1)

Proteins:
Glycerol-3-phosphate dehydrogenase [NAD(+)], cytoplasmic (GPD1, P21695); 1-Acyl-sn-glycerol-3-phosphate acyltransferase epsilon (AGPAT5, Q9NUQ2); Phosphatidate cytidylyltransferase 2 (CDS2, O95674); CDP-diacylglycerol--glycerol-3-phosphate 3-phosphatidyltransferase, mitochondrial (PGS1, Q32NB8); Phosphatidylglycerophosphatase and protein-tyrosine phosphatase 1 (PTPMT1, Q8WUK0); Cardiolipin synthase (CRLS1, Q9UJA2); Glycerol-3-phosphate acyltransferase

Genes in the diagram:
GPAM

Metabolites:
CDP-DG(18:2(9Z,12Z)/22:6(4Z,7Z,10Z,13Z,16Z,19Z)); Coenzyme A; Cytidine monophosphate; Cytidine triphosphate; Dihydroxyacetone phosphate; Docosahexaenoyl-CoA; Glycerol 3-phosphate; Hydrogen Ion; Linoleoyl-CoA; LysoPA(18:2(9Z,12Z)/0:0); NAD; NADH; PA(18:2(9Z,12Z)/22:6(4Z,7Z,10Z,13Z,16Z,19Z)); PG(16:0/16:0); PGP(18:2(9Z,12Z)/22:6(4Z,7Z,10Z,13Z,16Z,19Z)); Phosphate; Pyrophosphate; Water

References:
PMID 16678169, PMID 21173190, PMID 22409430, PMID 16460752, PMID 24549054, PMID 7772607, PMID 14702039, PMID 17974005